Glutathione metabolism in Streptococcus pneumoniae GA14798
Subsystem of AGORA2 Streptococcus pneumoniae GA14798, a genome-scale metabolic model of Streptococcus pneumoniae GA14798, version 2.01. It holds 5 reactions and 3 genes.

- L-cysteinylglycine + H2O -> L-cysteine + Glycine in the cytosol. Alanyl Aminopeptidase (Cys-Gly) (EC 3.4.11.1, 3.4.11.2, 3.4.11.23, 3.4.13.-, 3.4.13.18), encoded by SPAR37_RS07905 or SPAR37_RS04280.
- ATP + L-cysteine + L-glutamate -> ADP + gamma-L-Glutamyl-L-cysteine + H+ + phosphate in the cytosol. Gamma-Glutamylcysteine Synthetase (EC 6.3.2.2), no gene assigned.
- ATP + gamma-L-Glutamyl-L-cysteine + Glycine -> ADP + Reduced glutathione + H+ + phosphate in the cytosol. Glutathione Synthetase (EC 6.3.2.3), no gene assigned.
- 2 Reduced glutathione + NADP+ <-> Oxidized glutathione + H+ + NADPH in the cytosol. glutathione disulfide reductase (EC 1.8.1.7), encoded by SPAR37_RS09940.
- L-cysteinylglycine + L-glutamate -> Reduced glutathione + H2O in the cytosol. Gamma-glutamyltransferase (EC 2.3.2.2), no gene assigned.

Genes: SPAR37_RS07905, SPAR37_RS04280, SPAR37_RS09940